Burkholderia xenovorans LB400 SEED model (ModelSEED/ProjectNotebooks): Pentose phosphate pathway
Organism: Paraburkholderia xenovorans LB400
5 reactions and 8 genes.

- Glyceraldehyde3-phosphate + Sedoheptulose7-phosphate ⇌ ribose-5-phosphate + D-Xylulose5-phosphate in the cytosol. Sedoheptulose-7-phosphate:D-glyceraldehyde-3-phosphate (EC 2.2.1.1), encoded by (peg.1403) or (peg.3435) or (peg.5305).
- D-fructose-6-phosphate + Glyceraldehyde3-phosphate ⇌ D-Xylulose5-phosphate + D-Erythrose4-phosphate in the cytosol. D-Fructose 6-phosphate:D-glyceraldehyde-3-phosphate glycolaldehyde (EC 2.2.1.1), encoded by (peg.1403) or (peg.3435) or (peg.5305).
- D-Ribulose5-phosphate ⇌ D-Xylulose5-phosphate in the cytosol. D-Ribulose-5-phosphate 3-epimerase (EC 5.1.3.1), encoded by (peg.3433) or (peg.772).
- Glyceraldehyde3-phosphate + Sedoheptulose7-phosphate ⇌ D-fructose-6-phosphate + D-Erythrose4-phosphate in the cytosol. Sedoheptulose-7-phosphate:D-glyceraldehyde-3-phosphate (EC 2.2.1.2), encoded by peg.147.
- NADP + beta-D-Glucose 6-phosphate ⇌ NADPH + H+ + 6-phospho-D-glucono-1-5-lactone in the cytosol. beta-D-Glucose-6-phosphate:NADP+ 1-oxoreductase (EC 1.1.1.49), encoded by (peg.284) or (peg.6954).

Genes: peg.1403, peg.3435, peg.5305, peg.147, peg.3433, peg.772, peg.284, peg.6954